# Biosynthesis of amino acids - Clostridium tetani 12124569
KEGG pathway ctet01230
Organism: Clostridium tetani 12124569 (Prokaryotes > Bacteria > Clostridia > Clostridium)
Projected from a reference pathway through KEGG orthologs, so not all of it need apply to this organism.
Class: Pathway map

[Lysine biosynthesis, DAP dehydrogenase pathway, aspartate => lysine (module M00526, complete in this genome)]
1. L-Aspartate => 4-Phospho-L-aspartate. ATP + L-Aspartate <=> ADP + 4-Phospho-L-aspartate (R00480, EC 2.7.2.4). Catalysed by aspartate kinase: BN906_01381, BN906_02569.
2. 4-Phospho-L-aspartate => L-Aspartate 4-semialdehyde. L-Aspartate 4-semialdehyde + Orthophosphate + NADP+ <=> 4-Phospho-L-aspartate + NADPH + H+ (R02291, EC 1.2.1.11). Catalysed by aspartate-semialdehyde dehydrogenase: BN906_02504.
3. L-Aspartate 4-semialdehyde => (2S,4S)-4-Hydroxy-2,3,4,5-tetrahydrodipicolinate. L-Aspartate 4-semialdehyde + Pyruvate <=> (2S,4S)-4-Hydroxy-2,3,4,5-tetrahydrodipicolinate + H2O (R10147, EC 4.3.3.7). Catalysed by 4-hydroxy-tetrahydrodipicolinate synthase: dapA (BN906_02505).
4. (2S,4S)-4-Hydroxy-2,3,4,5-tetrahydrodipicolinate => 2,3,4,5-Tetrahydrodipicolinate. 2,3,4,5-Tetrahydrodipicolinate + NAD+ + H2O <=> (2S,4S)-4-Hydroxy-2,3,4,5-tetrahydrodipicolinate + NADH + H+ (R04198, EC 1.17.1.8). Catalysed by 4-hydroxy-tetrahydrodipicolinate reductase: BN906_02506. Alternatively: 2,3,4,5-Tetrahydrodipicolinate + NADP+ + H2O <=> (2S,4S)-4-Hydroxy-2,3,4,5-tetrahydrodipicolinate + NADPH + H+ (R04199, EC 1.17.1.8). Catalysed by 4-hydroxy-tetrahydrodipicolinate reductase: BN906_02506.
5. 2,3,4,5-Tetrahydrodipicolinate => L-2-Amino-6-oxoheptanedioate. L-2-Amino-6-oxoheptanedioate <=> 2,3,4,5-Tetrahydrodipicolinate + H2O (R04336). Non-enzymatic.
6. L-2-Amino-6-oxoheptanedioate => meso-2,6-Diaminoheptanedioate. meso-2,6-Diaminoheptanedioate + NADP+ + H2O <=> L-2-Amino-6-oxoheptanedioate + Ammonia + NADPH + H+ (R02755, EC 1.4.1.16). Catalysed by diaminopimelate dehydrogenase: BN906_02779.
7. meso-2,6-Diaminoheptanedioate => L-Lysine. meso-2,6-Diaminoheptanedioate <=> L-Lysine + CO2 (R00451, EC 4.1.1.20). Catalysed by diaminopimelate decarboxylase: BN906_02696.

[Glycolysis, core module involving three-carbon compounds (module M00002, complete in this genome)]
1. Glycerone phosphate <=> D-Glyceraldehyde 3-phosphate. D-Glyceraldehyde 3-phosphate <=> Glycerone phosphate (R01015, EC 5.3.1.1). Catalysed by triosephosphate isomerase (TIM): tpiA (BN906_00402).
2. D-Glyceraldehyde 3-phosphate <=> 3-Phospho-D-glyceroyl phosphate. D-Glyceraldehyde 3-phosphate + Orthophosphate + NAD+ <=> 3-Phospho-D-glyceroyl phosphate + NADH + H+ (R01061, EC 1.2.1.12). Catalysed by glyceraldehyde 3-phosphate dehydrogenase (phosphorylating): BN906_00400.
3. 3-Phospho-D-glyceroyl phosphate <=> 3-Phospho-D-glycerate. ATP + 3-Phospho-D-glycerate <=> ADP + 3-Phospho-D-glyceroyl phosphate (R01512, EC 2.7.2.3). Catalysed by phosphoglycerate kinase: pgk (BN906_00401).
4. 3-Phospho-D-glycerate <=> 2-Phospho-D-glycerate. 2-Phospho-D-glycerate <=> 3-Phospho-D-glycerate (R01518, EC 5.4.2.12). Catalysed by 2,3-bisphosphoglycerate-independent phosphoglycerate mutase: BN906_00403.
5. 2-Phospho-D-glycerate <=> Phosphoenolpyruvate. 2-Phospho-D-glycerate <=> Phosphoenolpyruvate + H2O (R00658, EC 4.2.1.11). Catalysed by enolase 1/2/3: eno (BN906_00405).
6. Phosphoenolpyruvate => Pyruvate. ATP + Pyruvate <=> ADP + Phosphoenolpyruvate (R00200, EC 2.7.1.40). Catalysed by pyruvate kinase: BN906_02732.

[Threonine biosynthesis, aspartate => homoserine => threonine (module M00018, complete in this genome)]
1. L-Aspartate => 4-Phospho-L-aspartate. Reaction R00480 (BN906_01381, BN906_02569), as in step 1 of module M00526.
2. 4-Phospho-L-aspartate => L-Aspartate 4-semialdehyde. Reaction R02291 (BN906_02504), as in step 2 of module M00526.
3. L-Aspartate 4-semialdehyde => L-Homoserine. L-Homoserine + NAD+ <=> L-Aspartate 4-semialdehyde + NADH + H+ (R01773, EC 1.1.1.3). Catalysed by homoserine dehydrogenase: BN906_00936, BN906_02568. Alternatively: L-Homoserine + NADP+ <=> L-Aspartate 4-semialdehyde + NADPH + H+ (R01775, EC 1.1.1.3). Catalysed by homoserine dehydrogenase: BN906_00936, BN906_02568.
4. L-Homoserine => O-Phospho-L-homoserine. ATP + L-Homoserine <=> ADP + O-Phospho-L-homoserine (R01771, EC 2.7.1.39). Catalysed by homoserine kinase: BN906_02570.
5. O-Phospho-L-homoserine => L-Threonine. O-Phospho-L-homoserine + H2O <=> L-Threonine + Orthophosphate (R01466, EC 4.2.3.1). Catalysed by threonine synthase: BN906_00593, BN906_02571.

[Pentose phosphate pathway, non-oxidative phase, fructose-6P => ribose-5P (module M00007, complete in this genome)]
1. D-Fructose 6-phosphate + D-Glyceraldehyde 3-phosphate <=> D-Erythrose 4-phosphate + D-Xylulose 5-phosphate (R01067, EC 2.2.1.1). Catalysed by transketolase: BN906_01435.
2. D-Erythrose 4-phosphate + D-Fructose 6-phosphate <=> Sedoheptulose 7-phosphate + D-Glyceraldehyde 3-phosphate. Sedoheptulose 7-phosphate + D-Glyceraldehyde 3-phosphate <=> D-Erythrose 4-phosphate + D-Fructose 6-phosphate (R08575, EC 2.2.1.2). Catalysed by transaldolase: BN906_00229.
3. Sedoheptulose 7-phosphate + D-Glyceraldehyde 3-phosphate <=> D-Ribose 5-phosphate + D-Xylulose 5-phosphate (R01641, EC 2.2.1.1). Catalysed by transketolase: BN906_01435.
4. D-Xylulose 5-phosphate <=> D-Ribulose 5-phosphate. D-Ribulose 5-phosphate <=> D-Xylulose 5-phosphate (R01529, EC 5.1.3.1). Catalysed by ribulose-phosphate 3-epimerase: BN906_01316.
5. D-Ribulose 5-phosphate <=> D-Ribose 5-phosphate. D-Ribose 5-phosphate <=> D-Ribulose 5-phosphate (R01056, EC 5.3.1.6). Catalysed by ribose 5-phosphate isomerase B: BN906_00320.

[Proline biosynthesis, glutamate => proline (module M00015, complete in this genome)]
1. L-Glutamate => L-Glutamyl 5-phosphate. ATP + L-Glutamate <=> ADP + L-Glutamyl 5-phosphate (R00239, EC 2.7.2.11). Catalysed by glutamate 5-kinase: BN906_01105.
2. L-Glutamyl 5-phosphate => L-Glutamate 5-semialdehyde. L-Glutamate 5-semialdehyde + Orthophosphate + NADP+ <=> L-Glutamyl 5-phosphate + NADPH + H+ (R03313, EC 1.2.1.41). Catalysed by glutamate-5-semialdehyde dehydrogenase: proA (BN906_01104).
3. L-Glutamate 5-semialdehyde => (S)-1-Pyrroline-5-carboxylate. L-Glutamate 5-semialdehyde <=> (S)-1-Pyrroline-5-carboxylate + H2O (R03314). Non-enzymatic.
4. (S)-1-Pyrroline-5-carboxylate => L-Proline. L-Proline + NADP+ <=> (S)-1-Pyrroline-5-carboxylate + NADPH + H+ (R01251, EC 1.5.1.2). Catalysed by pyrroline-5-carboxylate reductase: proC (BN906_02669).

[Cysteine biosynthesis, serine => cysteine (module M00021, complete in this genome)]
1. L-Serine => O-Acetyl-L-serine. L-Serine + Acetyl-CoA <=> O-Acetyl-L-serine + CoA (R00586, EC 2.3.1.30). Catalysed by serine O-acetyltransferase: BN906_00374.
2. O-Acetyl-L-serine + Hydrogen sulfide => L-Cysteine. O-Acetyl-L-serine + Hydrogen sulfide <=> L-Cysteine + Acetate (R00897, EC 2.5.1.47). Catalysed by cysteine synthase: BN906_01450.

[Methionine biosynthesis, aspartate => homoserine => methionine (module M00017, partly present)]
1. L-Aspartate => 4-Phospho-L-aspartate. Reaction R00480 (BN906_01381, BN906_02569), as in step 1 of module M00526.
2. 4-Phospho-L-aspartate => L-Aspartate 4-semialdehyde. Reaction R02291 (BN906_02504), as in step 2 of module M00526.
3. L-Aspartate 4-semialdehyde => L-Homoserine. Reaction R01773 (BN906_00936, BN906_02568), as in step 3 of module M00018. Alternatively: Reaction R01775 (BN906_00936, BN906_02568), as in step 3 of module M00018.
4. L-Homoserine => O-Succinyl-L-homoserine. Succinyl-CoA + L-Homoserine <=> CoA + O-Succinyl-L-homoserine (R01777, EC 2.3.1.46). Catalysed by homoserine O-succinyltransferase/O-acetyltransferase: BN906_01224.
5. O-Succinyl-L-homoserine => L-Cystathionine. Reaction R03260. No gene is listed for this step.
6. From the product of step 3: L-Homoserine => O-Phospho-L-homoserine. Reaction R01771 (BN906_02570), as in step 4 of module M00018.
7. O-Phospho-L-homoserine => L-Cystathionine. Reaction R13363. No gene is listed for this step.
8. L-Cystathionine => L-Homocysteine. L-Cystathionine + H2O <=> L-Homocysteine + Ammonia + Pyruvate (R01286, EC 4.4.1.13). Catalysed by cysteine-S-conjugate beta-lyase: BN906_00865.
9. L-Homocysteine => L-Methionine. 5-Methyltetrahydrofolate + L-Homocysteine <=> Tetrahydrofolate + L-Methionine (R00946, EC 2.1.1.13). Catalysed by 5-methyltetrahydrofolate--homocysteine methyltransferase: BN906_01951.

[Shikimate pathway, phosphoenolpyruvate + erythrose-4P => chorismate (module M00022, partly present)]
1. Phosphoenolpyruvate + D-Erythrose 4-phosphate => 2-Dehydro-3-deoxy-D-arabino-heptonate 7-phosphate. Phosphoenolpyruvate + D-Erythrose 4-phosphate + H2O <=> 2-Dehydro-3-deoxy-D-arabino-heptonate 7-phosphate + Orthophosphate (R01826, EC 2.5.1.54). Catalysed by 3-deoxy-7-phosphoheptulonate synthase: BN906_01754.
2. 2-Dehydro-3-deoxy-D-arabino-heptonate 7-phosphate => 3-Dehydroquinate. 2-Dehydro-3-deoxy-D-arabino-heptonate 7-phosphate <=> 3-Dehydroquinate + Orthophosphate (R03083, EC 4.2.3.4). Catalysed by 3-dehydroquinate synthase: BN906_01756.
3. 3-Dehydroquinate => 3-Dehydroshikimate. 3-Dehydroquinate <=> 3-Dehydroshikimate + H2O (R03084, EC 4.2.1.10). Catalysed by 3-dehydroquinate dehydratase II: BN906_01730.
4. 3-Dehydroshikimate => Shikimate. Reaction R02413. No gene is listed for this step.
5. Shikimate => Shikimate 3-phosphate. ATP + Shikimate <=> ADP + Shikimate 3-phosphate (R02412, EC 2.7.1.71). Catalysed by shikimate kinase: BN906_01731.
6. Shikimate 3-phosphate => 5-O-(1-Carboxyvinyl)-3-phosphoshikimate. Phosphoenolpyruvate + Shikimate 3-phosphate <=> Orthophosphate + 5-O-(1-Carboxyvinyl)-3-phosphoshikimate (R03460, EC 2.5.1.19). Catalysed by 3-phosphoshikimate 1-carboxyvinyltransferase: BN906_01753.
7. 5-O-(1-Carboxyvinyl)-3-phosphoshikimate => Chorismate. 5-O-(1-Carboxyvinyl)-3-phosphoshikimate <=> Chorismate + Orthophosphate (R01714, EC 4.2.3.5). Catalysed by chorismate synthase: BN906_02309.

[Urea cycle (module M00029, partly present)]
1. Ammonia => Carbamoyl phosphate. Reaction R00149. No gene is listed for this step.
2. Carbamoyl phosphate + L-Ornithine => L-Citrulline. Reaction R01398. No gene is listed for this step.
3. L-Citrulline + L-Aspartate => N-(L-Arginino)succinate. ATP + L-Citrulline + L-Aspartate <=> AMP + Diphosphate + N-(L-Arginino)succinate (R01954, EC 6.3.4.5). Catalysed by argininosuccinate synthase: BN906_00584.
4. N-(L-Arginino)succinate => L-Arginine + Fumarate. N-(L-Arginino)succinate <=> Fumarate + L-Arginine (R01086, EC 4.3.2.1). Catalysed by argininosuccinate lyase: BN906_00585.
5. L-Arginine => L-Ornithine + Urea. L-Arginine + H2O <=> L-Ornithine + Urea (R00551, EC 3.5.3.1). Catalysed by arginase: BN906_01912.

[Formaldehyde assimilation, ribulose monophosphate pathway (module M00345, partly present)]
1. D-Ribulose 5-phosphate + Formaldehyde <=> D-arabino-Hex-3-ulose 6-phosphate. Reaction R05338. No gene is listed for this step.
2. D-arabino-Hex-3-ulose 6-phosphate <=> D-Fructose 6-phosphate. Reaction R05339. No gene is listed for this step.
3. D-Fructose 6-phosphate <=> D-Fructose 1,6-bisphosphate. ATP + D-Fructose 6-phosphate <=> ADP + D-Fructose 1,6-bisphosphate (R00756, EC 2.7.1.11). Catalysed by 6-phosphofructokinase 1: pfkA (BN906_02733).
4. D-Fructose 1,6-bisphosphate <=> D-Glyceraldehyde 3-phosphate. D-Fructose 1,6-bisphosphate <=> Glycerone phosphate + D-Glyceraldehyde 3-phosphate (R01068, EC 4.1.2.13). Catalysed by fructose-bisphosphate aldolase, class II: BN906_00364, BN906_00533.

[Further reactions]
- 3-Methyl-2-oxobutanoic acid <=> L-Valine. L-Valine + 2-Oxoglutarate <=> 3-Methyl-2-oxobutanoic acid + L-Glutamate (R01214, EC 2.6.1.42). Catalysed by branched-chain amino acid aminotransferase: BN906_01883.
- (S)-3-Methyl-2-oxopentanoic acid <=> L-Isoleucine. L-Isoleucine + 2-Oxoglutarate <=> (S)-3-Methyl-2-oxopentanoic acid + L-Glutamate (R02199, EC 2.6.1.42). Catalysed by branched-chain amino acid aminotransferase: BN906_01883.
- N-Succinyl-LL-2,6-diaminoheptanedioate => LL-2,6-Diaminoheptanedioate. N-Succinyl-LL-2,6-diaminoheptanedioate + H2O <=> Succinate + LL-2,6-Diaminoheptanedioate (R02734, EC 3.5.1.18). Catalysed by succinyl-diaminopimelate desuccinylase: BN906_02141.
- L-Threonine => 2-Oxobutanoate. L-Threonine <=> 2-Oxobutanoate + Ammonia (R00996, EC 4.3.1.19). Catalysed by threonine dehydratase: BN906_02881.
- L-Methionine => S-Adenosyl-L-methionine. Orthophosphate + Diphosphate + S-Adenosyl-L-methionine <=> ATP + L-Methionine + H2O (R00177, EC 2.5.1.6). Catalysed by S-adenosylmethionine synthetase: BN906_00339.
- S-Adenosyl-L-homocysteine => S-Ribosyl-L-homocysteine. S-Adenosyl-L-homocysteine + H2O <=> S-Ribosyl-L-homocysteine + Adenine (R00194, EC 3.2.2.9). Catalysed by adenosylhomocysteine nucleosidase: BN906_01755.
- 3-Phospho-D-glycerate <=> 3-Phosphonooxypyruvate. 3-Phospho-D-glycerate + NAD+ <=> 3-Phosphonooxypyruvate + NADH + H+ (R01513, EC 1.1.1.95). Catalysed by D-3-phosphoglycerate dehydrogenase / 2-oxoglutarate reductase: BN906_00728.
- Chorismate <=> Prephenate (R01715, EC 5.4.99.5). Catalysed by chorismate mutase: BN906_01417; chorismate mutase: BN906_00090.
- Phenylpyruvate => L-Phenylalanine. L-Phenylalanine + 2-Oxoglutarate <=> Phenylpyruvate + L-Glutamate (R00694, EC 2.6.1.1). Catalysed by aspartate aminotransferase: BN906_01392, BN906_01411.
- 3-(4-Hydroxyphenyl)pyruvate => L-Tyrosine. L-Tyrosine + 2-Oxoglutarate <=> 3-(4-Hydroxyphenyl)pyruvate + L-Glutamate (R00734, EC 2.6.1.1). Catalysed by aspartate aminotransferase: BN906_01392, BN906_01411.
- D-Ribose 5-phosphate => 5-Phospho-alpha-D-ribose 1-diphosphate. ATP + D-Ribose 5-phosphate <=> AMP + 5-Phospho-alpha-D-ribose 1-diphosphate (R01049, EC 2.7.6.1). Catalysed by ribose-phosphate pyrophosphokinase: BN906_00171.
- 1-(5-Phospho-D-ribosyl)-ATP => Phosphoribosyl-AMP. 1-(5-Phospho-D-ribosyl)-ATP + H2O <=> Phosphoribosyl-AMP + Diphosphate (R04035, EC 3.6.1.31). Catalysed by phosphoribosyl-ATP pyrophosphohydrolase: BN906_00458.
- L-Histidinol phosphate => L-Histidinol. L-Histidinol phosphate + H2O <=> L-Histidinol + Orthophosphate (R03013, EC 3.1.3.15). Catalysed by histidinol-phosphatase (PHP family): BN906_01107.
- Pyruvate => Oxaloacetate. ATP + Pyruvate + HCO3- <=> ADP + Orthophosphate + Oxaloacetate (R00344, EC 6.4.1.1). Catalysed by pyruvate carboxylase: BN906_02422.
- L-Aspartate <=> Oxaloacetate. L-Aspartate + 2-Oxoglutarate <=> Oxaloacetate + L-Glutamate (R00355, EC 2.6.1.1). Catalysed by aspartate aminotransferase: BN906_01392, BN906_01411.
- L-Aspartate => L-Asparagine. ATP + L-Aspartate + Ammonia <=> AMP + Diphosphate + L-Asparagine (R00483, EC 6.3.1.1). Catalysed by aspartate--ammonia ligase: BN906_00821.
- L-Glutamate => L-Glutamine. ATP + L-Glutamate + Ammonia <=> ADP + Orthophosphate + L-Glutamine (R00253, EC 6.3.1.2). Catalysed by glutamine synthetase: BN906_00154.
- L-Glutamine => L-Glutamate. 2 L-Glutamate + NADP+ <=> L-Glutamine + 2-Oxoglutarate + NADPH + H+ (R00114, EC 1.4.1.13). Catalysed by glutamate synthase (NADPH) small chain: BN906_02657.
- L-Threonine <=> Glycine. L-Threonine <=> Glycine + Acetaldehyde (R00751, EC 4.1.2.48). Catalysed by threonine aldolase: BN906_01100.
- L-Serine => Pyruvate. L-Serine <=> Pyruvate + Ammonia (R00220, EC 4.3.1.17, 4.3.1.19). Catalysed by L-serine dehydratase: BN906_02176, BN906_02177; threonine dehydratase: BN906_02881.
- (S)-1-Pyrroline-5-carboxylate => L-Proline. L-Proline + NAD+ <=> (S)-1-Pyrroline-5-carboxylate + NADH + H+ (R01248, EC 1.5.1.2). Catalysed by pyrroline-5-carboxylate reductase: proC.
- O-Phospho-L-serine => L-Cysteine. O-Phospho-L-serine + Hydrogen sulfide <=> L-Cysteine + Orthophosphate (R07274, EC 2.5.1.47). Catalysed by cysteine synthase: BN906_01450.
- L-Leucine <=> 4-Methyl-2-oxopentanoate. L-Leucine + 2-Oxoglutarate <=> 4-Methyl-2-oxopentanoate + L-Glutamate (R01090, EC 2.6.1.42). Catalysed by branched-chain amino acid aminotransferase: BN906_01883.

[Modules complete in this genome]
- Lysine biosynthesis, DAP dehydrogenase pathway, aspartate => lysine (M00526)
- Cysteine biosynthesis, serine => cysteine (M00021)
- Glycolysis, core module involving three-carbon compounds (M00002)
- PRPP biosynthesis, ribose-5P => PRPP (M00005)
- Pentose phosphate pathway, non-oxidative phase, fructose-6P => ribose-5P (M00007)
- Proline biosynthesis, glutamate => proline (M00015)
- Threonine biosynthesis, aspartate => homoserine => threonine (M00018)
